# Cardiolipin Biosynthesis CL(i-13:0/a-15:0/i-21:0/i-17:0) (SMP0055867, PW056784)

Organism: Homo sapiens
Category: Disease

## Summary
Cardiolipin (CL) is an important component of the inner mitochondrial membrane where it constitutes about 20% of the total lipid composition. It is essential for the optimal function of numerous enzymes that are involved in mitochondrial energy metabolism. (Wikipedia) Cardiolipin biosynthesis occurs mainly in the mitochondria, but there also exists an alternative synthesis route for CDP-diacylglycerol that takes place in the endoplasmic reticulum. This second route may supplement this pathway. All membrane-localized enzymes are coloured dark green in the image. First, dihydroxyacetone phosphate (or glycerone phosphate) from glycolysis is used by the cytosolic enzyme glycerol-3-phosphate dehydrogenase [NAD(+)] to synthesize sn-glycerol 3-phosphate. Second, the mitochondrial outer membrane enzyme glycerol-3-phosphate acyltransferase esterifies an acyl-group to the sn-1 position of sn-glycerol 3-phosphate to form 1-acyl-sn-glycerol 3-phosphate (lysophosphatidic acid or LPA). Third, the enzyme 1-acyl-sn-glycerol-3-phosphate acyltransferase converts LPA into phosphatidic acid (PA or 1,2-diacyl-sn-glycerol 3-phosphate) by esterifying an acyl-group to the sn-2 position of the glycerol backbone. PA is then transferred to the inner mitochondrial membrane to continue cardiolipin synthesis. Fourth, magnesium-dependent phosphatidate cytidylyltransferase catalyzes the conversion of PA into CDP-diacylglycerol. Fifth, CDP-diacylglycerol--glycerol-3-phosphate 3-phosphatidyltransferase synthesizes phosphatidylglycerophosphate (PGP). Sixth, phosphatidylglycerophosphatase and protein-tyrosine phosphatase dephosphorylates PGP to form phosphatidylglycerol (PG). Last, cardiolipin synthase catalyzes the synthesis of cardiolipin by transferring a phosphatidyl group from a second CDP-diacylglycerol to PG. It requires a divalent metal cation cofactor. Newly synthesized cardiolipins undergo remodeling, a process carried out by the enzyme tafazzin. A mutated tafazzin gene disrupts this post-synthetic remodeling and causes Barth syndrome (BTHS), an X-linked human disease (PMID: 16973164). BTHS patients seem to lack acyl specificity and consequently, many potential cardiolipin species can exist (PMID: 16226238).

## Reactions
1. NADH + Dihydroxyacetone phosphate + Hydrogen Ion => NAD + Glycerol 3-phosphate; catalysed by Glycerol-3-phosphate dehydrogenase [NAD(+)], cytoplasmic (GPD1)
2. Isotridecanoyl-CoA + Glycerol 3-phosphate => Coenzyme A + LPA(i-13:0/0:0); catalysed by Glycerol-3-phosphate acyltransferase 1, mitochondrial (GPAM)
3. LPA(i-13:0/0:0) + Anteisopentadecanoyl-CoA => Coenzyme A + PA(i-13:0/a-15:0); catalysed by 1-acyl-sn-glycerol-3-phosphate acyltransferase epsilon (AGPAT5)
4. Cytidine triphosphate + PA(i-13:0/a-15:0) => CDP-DG(i-13:0/a-15:0) + Pyrophosphate; catalysed by Phosphatidate cytidylyltransferase 2 (CDS2); EC 2.7.7.41
5. CDP-DG(i-13:0/a-15:0) + Glycerol 3-phosphate => PGP(i-13:0/a-15:0) + Cytidine monophosphate; catalysed by CDP-diacylglycerol--glycerol-3-phosphate 3-phosphatidyltransferase, mitochondrial (PGS1); EC 2.7.8.5
6. PGP(i-13:0/a-15:0) + Water => PG(i-13:0/a-15:0) + Phosphate; catalysed by Phosphatidylglycerophosphatase and protein-tyrosine phosphatase 1 (PTPMT1)
7. PG(i-13:0/a-15:0) + CDP-DG(i-21:0/i-17:0) => CL(i-13:0/a-15:0/i-21:0/i-17:0) + Cytidine monophosphate; catalysed by Cardiolipin synthase (CRLS1)

## Linked pathways
Glycolysis via Dihydroxyacetone phosphate

## Proteins
Phosphatidate cytidylyltransferase 2 (CDS2, O95674); Cardiolipin synthase (CRLS1, Q9UJA2); CDP-diacylglycerol--glycerol-3-phosphate 3-phosphatidyltransferase, mitochondrial (PGS1, Q32NB8); Glycerol-3-phosphate acyltransferase 1, mitochondrial (GPAM, Q9HCL2); Glycerol-3-phosphate dehydrogenase [NAD(+)], cytoplasmic (GPD1, P21695); Phosphatidylglycerophosphatase and protein-tyrosine phosphatase 1 (PTPMT1, Q8WUK0); 1-acyl-sn-glycerol-3-phosphate acyltransferase epsilon (AGPAT5, Q9NUQ2)

## Metabolites
Anteisopentadecanoyl-CoA; CDP-DG(i-13:0/a-15:0); CDP-DG(i-21:0/i-17:0); CL(i-13:0/a-15:0/i-21:0/i-17:0); Coenzyme A; Cytidine monophosphate; Cytidine triphosphate; Dihydroxyacetone phosphate; Glycerol 3-phosphate; Hydrogen Ion; Isotridecanoyl-CoA; LPA(i-13:0/0:0); NAD; NADH; PA(i-13:0/a-15:0); PG(i-13:0/a-15:0); PGP(i-13:0/a-15:0); Phosphate; Pyrophosphate; Water

## References
PMID 16678169, PMID 21173190, PMID 22409430, PMID 18238778, PMID 16460752, PMID 24549054, PMID 7772607, PMID 14702039, PMID 17974005